One subsystem of 156978.6 (emmamglass/ProbioticsAndWomensHealth), a genome-scale metabolic model of Corynebacterium imitans: 3 reactions and 3 genes.
The model file names no subsystems; reactions are grouped by the subsystem or pathway that their identifiers have in BiGG, VMH, KEGG or MetaCyc, so a group may be only a fragment of its pathway.
Gene identifiers with a prefix, such as bacc:BRDCF_p905, appear to be sequence matches in KEGG and can belong to other species.

1. Udp-2,3-Bis(3-Hydroxytetradecanoyl)Glucosamine:2,3-Bis-(3-Hydroxytetradecanoyl)-Alpha-D-Glucosaminyl-1-Phosphate 2,3-Bis(3-Hydroxytetradecanoyl)-Glucosaminyltransferase, EC 2.4.1.182
   UDP-2,3-bis(3-hydroxytetradecanoyl)glucosamine + Lipid X <-> Lipid A disaccharide + UDP  (cytosol)
   Genes: bacc:BRDCF_p905

2. Lipid-A 4'-Kinase, EC 2.7.1.130
   ATP + Lipid A disaccharide <-> Lipid IV(A) + ADP + H+  (cytosol)
   Genes: net:Neut_2110

3. LAUROYLACYLTRAN-RXN, EC 2.3.1.-, 2.3.1.241
   kdo2-lipid iva + Dodecanoyl-ACP <-> Lauroyl-KDO2-lipid IV(A) + ACP  (cytosol)
   Genes: glo:Glov_2207

Genes: bacc:BRDCF_p905, glo:Glov_2207, net:Neut_2110

Subsystem: Lipopolysaccharide biosynthesis